Alanine and aspartate metabolism in Staphylococcus aureus subsp aureus GR1
Subsystem of AGORA2 Staphylococcus aureus subsp aureus GR1, a genome-scale metabolic model of Staphylococcus aureus subsp aureus GR1, version 2.01. It holds 8 reactions and 8 genes.

reaction | equation | compartment | EC | gene rule | PMID
L-alanine dehydrogenase | L-alanine + Water + Nicotinamide adenine dinucleotide => proton + Nicotinamide adenine dinucleotide - reduced + Ammonium + Pyruvate | cytosol | 1.4.1.1 | 1144272.3.812.peg or 1144272.3.1751.peg | -
Alanine Racemase | L-alanine <=> D-alanine | cytosol | 5.1.1.1 | 1144272.3.1586.peg | -
D-alanine--D-alanine ligase (EC 6.3.2.4) | 2 D-alanine + ATP => ADP + D-Alanyl-D-alanine + proton + hydrogenphosphate | cytosol | 6.3.2.4 | - | -
Argininosuccinate Lyase | N(omega)-(L-Arginino)succinate <=> L-arginine + Fumarate | cytosol | 4.3.2.1 | 1144272.3.1096_26.peg or 1144272.3.1689_25.peg | -
Argininosuccinate Synthase | L-aspartate + ATP + L-citrulline => AMP + N(omega)-(L-Arginino)succinate + proton + Diphosphate | cytosol | 6.3.4.5 | 1144272.3.1097_23.peg | -
Asparagine Synthase (Glutamine-Hydrolysing) | L-aspartate + ATP + L-glutamine + Water => AMP + L-asparagine + L-glutamate + proton + Diphosphate | cytosol | 6.3.5.4 | - | -
L-Asparagine Amidohydrolase / Cyanoamino Acid Metabolism / Nitrogen Metabolism Ec:3.5.1.1 Ec:3.5.1.38 | L-asparagine + Water => L-aspartate + Ammonium | cytosol | 3.5.1.38 | 1144272.3.1714_15.peg | -
Aspartate Transaminase | 2-Oxoglutarate + L-aspartate <=> L-glutamate + Oxaloacetate | cytosol | 2.6.1.1 | 1144272.3.1387.peg | -